Cardiolipin Biosynthesis CL(18:2(9Z,12Z)/14:0/22:5(4Z,7Z,10Z,13Z,16Z)/18:0) (SMP0656589)

Organism: Rattus norvegicus
Category: Metabolite Pathway / Metabolic
Propagated by homology from SMP0216783

Description:
Cardiolipin (CL) is an important component of the inner mitochondrial membrane where it constitutes about 20% of the total lipid composition. It is essential for the optimal function of numerous enzymes that are involved in mitochondrial energy metabolism (Wikipedia). Cardiolipin biosynthesis occurs mainly in the mitochondria, but there also exists an alternative synthesis route for CDP-diacylglycerol that takes place in the endoplasmic reticulum. This second route may supplement this pathway. All membrane-localized enzymes are coloured dark green in the image. First, dihydroxyacetone phosphate (or glycerone phosphate) from glycolysis is used by the cytosolic enzyme glycerol-3-phosphate dehydrogenase [NAD(+)] to synthesize sn-glycerol 3-phosphate. Second, the mitochondrial outer membrane enzyme glycerol-3-phosphate acyltransferase esterifies an acyl-group to the sn-1 position of sn-glycerol 3-phosphate to form 1-acyl-sn-glycerol 3-phosphate (lysophosphatidic acid or LPA). Third, the enzyme 1-acyl-sn-glycerol-3-phosphate acyltransferase converts LPA into phosphatidic acid (PA or 1,2-diacyl-sn-glycerol 3-phosphate) by esterifying an acyl-group to the sn-2 position of the glycerol backbone. PA is then transferred to the inner mitochondrial membrane to continue cardiolipin synthesis. Fourth, magnesium-dependent phosphatidate cytidylyltransferase catalyzes the conversion of PA into CDP-diacylglycerol. Fifth, CDP-diacylglycerol--glycerol-3-phosphate 3-phosphatidyltransferase synthesizes phosphatidylglycerophosphate (PGP). Sixth, phosphatidylglycerophosphatase and protein-tyrosine phosphatase dephosphorylates PGP to form phosphatidylglycerol (PG). Last, cardiolipin synthase catalyzes the synthesis of cardiolipin by transferring a phosphatidyl group from a second CDP-diacylglycerol to PG. It requires a divalent metal cation cofactor.

References:
PMID 15057822, PMID 22673903, PMID 15489334, PMID 15632090